Pentose and glucuronate interconversions in Lacticaseibacillus rhamnosus
Subsystem of Lactobacillus rhamnosus strain RI-004 (Tjmoutinho/Lactobacillus), a genome-scale metabolic model of Lacticaseibacillus rhamnosus. It holds 14 reactions and 17 genes.
The model file names no subsystems; reactions are grouped by the subsystem or pathway that their identifiers have in BiGG, VMH, KEGG or MetaCyc, so a group may be only a fragment of its pathway.

1. L-ribulose-5-phosphate 4-epimerase, EC 5.1.3.4
   L-ribulose-5-phosphate <-> D-Xylulose5-phosphate  (cytosol)
   Genes: 47715_._244_._peg_._833

2. ATP:D-xylulose 5-phosphotransferase, EC 2.7.1.17
   ATP + D-Lyxulose <-> ADP + H+ + D-Xylulose5-phosphate  (cytosol)
   Genes: 47715_._244_._peg_._856

3. ATP:D-ribulose 5-phosphotransferase, EC 2.7.1.16, 2.7.1.47
   ATP + D-Ribulose <-> ADP + H+ + D-Ribulose5-phosphate  (cytosol)
   Genes: 47715_._244_._peg_._1389

4. D-xylose aldose-ketose-isomerase, EC 5.3.1.5
   Xylose <-> D-Lyxulose  (cytosol)
   Genes: 47715_._244_._peg_._2002 or 47715_._244_._peg_._751

5. UTP:alpha-D-glucose-1-phosphate uridylyltransferase, EC 2.7.7.9
   UTP + Glucose-1-phosphate <-> PPi + UDP-glucose  (cytosol)
   Genes: 47715_._244_._peg_._724

6. D-Galacturonate aldose-ketose-isomerase, EC 5.3.1.12
   D-Galacturonate <-> D-Tagaturonate  (cytosol)
   Genes: 47715_._244_._peg_._580 or 47715_._244_._peg_._581

7. ATP:L-xylulose 1-phosphotransferase, EC 2.7.1.5
   ATP + L-Lyxulose <-> ADP + H+ + L-Xylulose 1-phosphate  (cytosol)
   Genes: 47715_._244_._peg_._1575 or 47715_._244_._peg_._1580

8. L-xylulose 1-phosphate glycolaldehyde-lyase (glycerone-phosphate-forming), EC 4.1.2.19
   L-Xylulose 1-phosphate <-> Glycerone-phosphate + Glycolaldehyde  (cytosol)
   Genes: 47715_._244_._peg_._1828

9. L-ribulose-5-phosphate 3-epimerase, EC 5.-.-.-, 5.1.3.1, 5.1.3.22
   L-ribulose-5-phosphate <-> L-Xylulose 5-phosphate  (cytosol)
   Genes: 47715_._244_._peg_._2219 or 47715_._244_._peg_._2749

10. D-Mannonate:NAD+ 5-oxidoreductase, EC 1.1.1.57
   NAD + D-Mannonate <-> NADH + H+ + D-Fructuronate  (cytosol)
   Genes: 47715_._244_._peg_._578

11. D-glucuronate aldose-ketose-isomerase, EC 5.3.1.12
   Glucuronate <-> D-Fructuronate  (cytosol)
   Genes: 47715_._244_._peg_._580 or 47715_._244_._peg_._581

12. L-Arabitol:NADP+ 1-oxidoreductase, EC 1.1.1.21
   NADP + L-Lyxitol <-> NADPH + H+ + L-Arabinose  (cytosol)
   Genes: 47715_._244_._peg_._1691

13. L-Arabinose aldose-ketose-isomerase, EC 5.3.1.4
   L-Arabinose <-> L-Ribulose  (cytosol)
   Genes: 47715_._244_._peg_._1627

14. D-mannonate hydro-lyase, EC 4.2.1.8
   D-Mannonate -> H2O + 2-keto-3-deoxygluconate  (cytosol)
   Genes: 47715_._244_._peg_._579